AGORA2 Lactococcus lactis subsp cremoris MG1363: Ubiquinone and other terpenoid-quinone biosynthesis
Organism: Lactococcus lactis subsp cremoris MG1363
24 reactions and 11 genes.
Reactions are grouped by the subsystem they have in other AGORA2 strains.

1. Chorismate pyruvate lyase, EC 4.1.3.40
   chorismate -> 4-hydroxybenzoate + Pyruvate  (cytoplasm)

2. Hydroxybenzoate octaprenyltransferase, EC 2.5.1.39
   4-hydroxybenzoate + all-trans-Octaprenyl diphosphate -> 3-Octaprenyl-4-hydroxybenzoate + Diphosphate  (cytoplasm)

3. Octaprenyl-hydroxybenzoate decarboxylase, EC 4.1.1.-
   3-Octaprenyl-4-hydroxybenzoate + proton -> 2-Octaprenylphenol + Carbon dioxide  (cytoplasm)

4. 2-Octaprenylphenol hydroxylase (anaerobic)
   2-Octaprenylphenol + 2 ATP + 3 Water + Nicotinamide adenine dinucleotide -> 2-Octaprenyl-6-hydroxyphenol + 2 ADP + 3 proton + Nicotinamide adenine dinucleotide - reduced + 2 hydrogenphosphate  (cytoplasm)

5. 2-octaprenyl-6-hydroxyphenol methylase, EC 2.1.1.222, 2.1.1.64
   2-Octaprenyl-6-hydroxyphenol + S-Adenosyl-L-methionine -> 2-Octaprenyl-6-methoxyphenol + S-Adenosyl-L-homocysteine + proton  (cytoplasm)

6. 2-octaprenyl-6-methoxyphenol hydroxylase (anaerobic), EC 1.14.13.-
   2-Octaprenyl-6-methoxyphenol + 2 ATP + 3 Water + Nicotinamide adenine dinucleotide -> 2-Octaprenyl-6-methoxy-1,4-benzoquinol + 2 ADP + 3 proton + Nicotinamide adenine dinucleotide - reduced + 2 hydrogenphosphate  (cytoplasm)

7. 2-Octaprenyl-6-methoxy-benzoquinol methylase, EC 2.1.1.201
   2-Octaprenyl-6-methoxy-1,4-benzoquinol + S-Adenosyl-L-methionine -> 2-Octaprenyl-3-methyl-6-methoxy- 1,4-benzoquinol + S-Adenosyl-L-homocysteine + proton  (cytoplasm)

8. 2-Octaprenyl-3-methyl-6-methoxy-1,4-benzoquinol hydroxylase (anaerobic), EC 1.14.13.-
   2-Octaprenyl-3-methyl-6-methoxy- 1,4-benzoquinol + 2 ATP + 3 Water + Nicotinamide adenine dinucleotide -> 2-Octaprenyl-3-methyl-5-hydroxy-6-methoxy-1,4-benzoquinol + 2 ADP + 3 proton + Nicotinamide adenine dinucleotide - reduced + 2 hydrogenphosphate  (cytoplasm)

9. 3-Dimethylubiquinonol 3-methyltransferase, EC 2.1.1.64
   2-Octaprenyl-3-methyl-5-hydroxy-6-methoxy-1,4-benzoquinol + S-Adenosyl-L-methionine -> S-Adenosyl-L-homocysteine + proton + Ubiquinol-8  (cytoplasm)

10. S-adenosylmethione,2-demthylmenaquinone methyltransferase (menaquinone 7)
   S-Adenosyl-L-homocysteine + Menaquinol 7 + Nicotinamide adenine dinucleotide phosphate -> 2-Demethylmenaquinone 7 + S-Adenosyl-L-methionine + Nicotinamide adenine dinucleotide phosphate - reduced  (cytoplasm)

11. 1,4-dihydroxy-2-naphthoate polyprenyltransferase, EC 2.5.1.74
   2-Demethylmenaquinone 7 + Carbon dioxide + Nicotinamide adenine dinucleotide - reduced + Diphosphate -> 1,4-Dihydroxy-2-naphthoate + all-trans-Heptaprenyl diphosphate + Nicotinamide adenine dinucleotide  (cytoplasm)

12. 1,4-dihydroxy-2-naphthoate octaprenyltransferase
   1,4-Dihydroxy-2-naphthoate + all-trans-Octaprenyl diphosphate -> 2-Demethylmenaquinone 8 + Carbon dioxide + proton + Diphosphate  (cytoplasm)
   Genes: 416870.9.197.peg or 416870.9.780.peg or 416870.9.1623.peg

13. S-adenosylmethione:2-demthylmenaquinone methyltransferase (menaquinone 8)
   2-Demethylmenaquinone 8 + S-Adenosyl-L-methionine <-> S-Adenosyl-L-homocysteine + proton + Menaquinone 8  (cytoplasm)

14. 1,4-dihydroxy-2-naphthoate octaprenyltransferase, EC 2.5.1.74
   1,4-Dihydroxy-2-naphthoate + proton + all-trans-Octaprenyl diphosphate -> 2-Demethylmenaquinol 8 + Carbon dioxide + Diphosphate  (cytoplasm)

15. S-adenosylmethione:2-demthylmenaquinole methyltransferase (menaquinone 8), EC 2.1.1.163
   2-Demethylmenaquinol 8 + S-Adenosyl-L-methionine -> S-Adenosyl-L-homocysteine + proton + Menaquinol 8  (cytoplasm)

16. 2 succinyl 6 hydroxy 2 4 cyclohexadiene 1 carboxylate synthase, EC 4.2.99.20, 2.2.1.9
   2-Oxoglutarate + proton + Isochorismate <-> 2-Succinyl-6-hydroxy-2,4-cyclohexadiene-1-carboxylate + Carbon dioxide + Pyruvate  (cytoplasm)

17. O-succinylbenzoate-CoA synthase, EC 4.2.1.-
   2-Succinyl-6-hydroxy-2,4-cyclohexadiene-1-carboxylate -> Water + o-Succinylbenzoate  (cytoplasm)
   Genes: 416870.9.1878.peg

18. o-succinylbenzoate-CoA ligase, EC 6.2.1.26
   ATP + Coenzyme A + o-Succinylbenzoate -> AMP + Diphosphate + O-Succinylbenzoyl-CoA  (cytoplasm)
   Genes: 416870.9.1877.peg

19. 1,4-dihydroxy-2-naphthoyl-CoA synthase
   proton + O-Succinylbenzoyl-CoA -> 1,4-Dihydroxy-2-naphthoyl-CoA + Water  (cytoplasm)
   Genes: LLMG_RS09170

20. 1,4-dihydroxy-2-naphthoyl-CoA hydrolase
   1,4-Dihydroxy-2-naphthoyl-CoA + Water -> Coenzyme A + 1,4-Dihydroxy-2-naphthoate + proton  (cytoplasm)
   Genes: 416870.9.1879.peg

21. naphthoate synthase, EC 4.1.3.36
   O-Succinylbenzoyl-CoA -> Coenzyme A + 1,4-Dihydroxy-2-naphthoate  (cytoplasm)
   Genes: 416870.9.1875.peg

22. isochorismate synthase, EC 5.4.99.6
   chorismate <-> Isochorismate  (cytoplasm)
   Genes: 416870.9.1872.peg

23. 2-succinyl-5-enolpyruvyl-6-hydroxy-3-cyclohexene-1-carboxylic-acid synthase, EC 2.2.1.9
   2-Oxoglutarate + proton + Isochorismate -> 2-Succinyl-5-enolpyruvyl-6-hydroxy-3-cyclohexene-1-carboxylate + Carbon dioxide  (cytoplasm)
   Genes: 416870.9.1873.peg

24. 2-succinyl-6-hydroxy-2,4-cyclohexadiene-1-carboxylate synthase, EC 4.2.99.20
   2-Succinyl-5-enolpyruvyl-6-hydroxy-3-cyclohexene-1-carboxylate -> 2-Succinyl-6-hydroxy-2,4-cyclohexadiene-1-carboxylate + Pyruvate  (cytoplasm)
   Genes: 416870.9.1874.peg

Genes: 416870.9.197.peg, 416870.9.780.peg, 416870.9.1623.peg, LLMG_RS09170, 416870.9.1872.peg, 416870.9.1879.peg, 416870.9.1875.peg, 416870.9.1873.peg, 416870.9.1874.peg, 416870.9.1877.peg, 416870.9.1878.peg